One subsystem of 649756.0 (lanl/friendlyNets), a genome-scale metabolic model of Anaerostipes hadrus: 12 reactions and 9 genes.
The model file names no subsystems; reactions are grouped by the subsystem or pathway that their identifiers have in BiGG, VMH, KEGG or MetaCyc, so a group may be only a fragment of its pathway.

1. 1-Deoxy-D-xylulose-5-phosphate isomeroreductase, EC 1.1.1.267
   2-C-methyl-D-erythritol4-phosphate + NADP ⇌ 1-deoxy-D-xylulose5-phosphate + NADPH + H+  (cytosol)
   Genes: CBL37378.1

2. CTP: 2-C-Methyl-D-erythritol 4-phosphate cytidylyltransferase, EC 2.7.7.60
   CTP + 2-C-methyl-D-erythritol4-phosphate → PPi + 4--cytidine5-diphospho-2-C-methyl-D-erythritol  (cytosol)
   Genes: CBL37758.1

3. ATP:4-(Cytidine 5'-diphospho)-2-C-methyl-D-erythritol 2-phosphotransferase, EC 2.7.1.148
   4--cytidine5-diphospho-2-C-methyl-D-erythritol + ATP → ADP + H+ + 2-phospho-4--cytidine5-diphospho-2-C-methyl-D-erythritol  (cytosol)
   Genes: CBL38945.1

4. 2-Phospho-4-(cytidine 5'-diphospho)-2-C-methyl-D-erythritol CMP-lyase (cyclizing), EC 4.6.1.12
   2-phospho-4--cytidine5-diphospho-2-C-methyl-D-erythritol ⇌ 2-C-methyl-D-erythritol2-4-cyclodiphosphate + CMP  (cytosol)
   Genes: CBL39514.1

5. (E)-4-hydroxy-3-methylbut-2-en-1-yl-diphosphate:oxidized ferredoxinoxidoreductase (hydrating), EC 1.17.7.1
   2 H+ + 2-C-methyl-D-erythritol2-4-cyclodiphosphate + 2 Reducedferredoxin → H2O + 1-Hydroxy-2-methyl-2-butenyl 4-diphosphate + 2 Oxidizedferredoxin  (cytosol)

6. 1-hydroxy-2-methyl-2-(E)-butenyl 4-diphosphate reductase (dmpp), EC 1.17.1.2
   1-Hydroxy-2-methyl-2-butenyl 4-diphosphate + NADH + H+ → H2O + NAD + DMAPP  (cytosol)
   Genes: CBL37159.1

7. Isopentenyl-diphosphate delta3-delta2-isomerase, EC 5.3.3.2
   Isopentenyldiphosphate ⇌ DMAPP  (cytosol)
   Genes: CBL38890.1

8. Dimethylallyl-diphosphate:isopentenyl-diphosphate, EC 2.5.1.1
   Isopentenyldiphosphate + DMAPP → PPi + H+ + Geranyldiphosphate  (cytosol)

9. Geranyl-diphosphate:isopentenyl-diphosphate geranyltrans-transferase, EC 2.5.1.10
   Geranyldiphosphate + Isopentenyldiphosphate → PPi + H+ + Farnesyldiphosphate  (cytosol)
   Genes: CBL37409.1

10. (2E,6E)-farnesyl-diphosphate:isopentenyl-diphosphate farnesyltranstransferase (adding 4 isopentenyl units), EC 2.5.1.30
   4 Isopentenyldiphosphate + Farnesyldiphosphate → 4 PPi + 4 H+ + all-trans-Heptaprenyl diphosphate  (cytosol)
   Genes: CBL39369.1 or CBL39370.1

11. isopentenyl-diphosphate:NAD(P)+ oxidoreductase, EC 1.17.1.2
   NADPH + H+ + 1-Hydroxy-2-methyl-2-butenyl 4-diphosphate → H2O + NADP + Isopentenyldiphosphate  (cytosol)
   Genes: CBL37159.1

12. (2E,6E)-farnesyl-diphosphate:isopentenyl-diphosphate cistransferase (adding 8 isopentenyl units), EC 2.5.1.31
   7 Isopentenyldiphosphate + trans,trans,cis-Geranylgeranyl diphosphate → 7 PPi + 7 H+ + Bactoprenyl diphosphate  (cytosol)

Subsystem: Terpenoid backbone biosynthesis